AGORA2 Salmonella enterica subsp enterica serovar Enteritidis str 639672 46: CoA synthesis
Organism: Salmonella enterica subsp enterica serovar Enteritidis str 639672 46
12 reactions and 11 genes.

1. 3-methyl-2-oxobutanoate hydroxymethyltransferase (MOHMT), EC 2.1.2.11
   3-methyl-2-oxobutanoate + Water + 5,10-Methylenetetrahydrofolate => 2-Dehydropantoate + 5,6,7,8-Tetrahydrofolate  (cytosol)
   Genes: 910418.3.1995.peg

2. 2-dehydropantoate 2-reductase (DPR), EC 1.1.1.169
   2-Dehydropantoate + proton + Nicotinamide adenine dinucleotide phosphate - reduced => Nicotinamide adenine dinucleotide phosphate + (R)-Pantoate  (cytosol)
   Genes: 910418.3.213.peg or 910418.3.3729.peg

3. pantothenate synthase (PANTS), EC 6.3.2.1
   beta-alanine + ATP + (R)-Pantoate => AMP + proton + (R)-Pantothenate + Diphosphate  (cytosol)
   Genes: 910418.3.1996.peg

4. Pantothenate Kinase (PNTK), EC 2.7.1.33
   ATP + (R)-Pantothenate => D-4-Phosphopantothenate + ADP + proton  (cytosol)
   Genes: 910418.3.1872_7.peg

5. Phosphopantothenate-Cysteine Ligase (PPNCL3), EC 6.3.2.-, 6.3.2.5
   D-4-Phosphopantothenate + ATP + L-cysteine => N-((R)-4-Phosphopantothenoyl)-L-cysteine + AMP + proton + Diphosphate  (cytosol)
   Genes: SEEE7246_RS42500

6. Phosphopantothenoylcysteine Decarboxylase (PPCDC), EC 4.1.1.36
   N-((R)-4-Phosphopantothenoyl)-L-cysteine + proton => Carbon dioxide + Pantetheine 4-phosphate  (cytosol)
   Genes: 910418.3.3979.peg

7. Phosphopantetheine Adenylyltransferase (Ec 2.7.7.3) (PTPAT)
   ATP + proton + Pantetheine 4-phosphate => Dephospho-CoA + Diphosphate  (cytosol)
   Genes: 910418.3.3984_15.peg

8. Dephospho Coenzyme A Kinase (DPCOAK), EC 2.7.1.24
   ATP + Dephospho-CoA => ADP + Coenzyme A + proton  (cytosol)
   Genes: 910418.3.2043_12.peg

9. ATP:Pantothenate 4-Phosphotransferase (r0578), EC 2.7.1.33
   ATP + pantetheine <=> ADP + proton + Pantetheine 4-phosphate  (cytosol)
   Genes: 910418.3.1872_7.peg

10. (R)-4-Phosphopantothenate:L-Cysteine Ligase Ec:6.3.2.5 (r0671)
   D-4-Phosphopantothenate + CTP + L-cysteine => N-((R)-4-Phosphopantothenoyl)-L-cysteine + CMP + proton + Diphosphate  (cytosol)
   Genes: 910418.3.3979.peg

11. acyl-carrier protein synthase (ACPS1), EC 2.7.8.7
   apoprotein + Coenzyme A => acyl carrier protein + proton + adenosine 3,5-bismonophosphate(4-)  (cytosol)
   Genes: SEEE7246_RS25015

12. [acyl-carrier-protein] phosphodiesterase (ACPpds), EC 3.1.4.14
   acyl carrier protein + Water => apoprotein + proton + Pantetheine 4-phosphate  (cytosol)
   Genes: SEEE7246_RS41500